Metabolic pathways - Saccharothrix syringae (part 1 of 10)
KEGG pathway ssyi01100
Organism: Saccharothrix syringae (Prokaryotes > Bacteria > Actinomycetota > Saccharothrix)
Projected from a reference pathway through KEGG orthologs, so not all of it need apply to this organism.
Class: Pathway map

## beta-Oxidation (module M00087, complete in this genome)
1) Palmitoyl-CoA <=> trans-Hexadec-2-enoyl-CoA. Palmitoyl-CoA + FAD <=> trans-Hexadec-2-enoyl-CoA + FADH2 (R01279, EC 1.3.3.6, 1.3.8.7, 1.3.8.8). Catalysed by acyl-CoA oxidase: EKG83_34790; acyl-CoA dehydrogenase: EKG83_09195, EKG83_11250, EKG83_23770, EKG83_27335; long-chain-acyl-CoA dehydrogenase: EKG83_38185.
2) trans-Hexadec-2-enoyl-CoA <=> (S)-3-Hydroxyhexadecanoyl-CoA. (S)-3-Hydroxyhexadecanoyl-CoA <=> trans-Hexadec-2-enoyl-CoA + H2O (R04738, EC 4.2.1.17). Catalysed by enoyl-CoA hydratase: EKG83_40625, EKG83_44275; 3-hydroxyacyl-CoA dehydrogenase / enoyl-CoA hydratase / 3-hydroxybutyryl-CoA epimerase: EKG83_38195.
3) (S)-3-Hydroxyhexadecanoyl-CoA <=> 3-Oxopalmitoyl-CoA. (S)-3-Hydroxyhexadecanoyl-CoA + NAD+ <=> 3-Oxopalmitoyl-CoA + NADH + H+ (R04737, EC 1.1.1.35). Catalysed by 3-hydroxyacyl-CoA dehydrogenase / enoyl-CoA hydratase / 3-hydroxybutyryl-CoA epimerase: EKG83_38195.
4) 3-Oxopalmitoyl-CoA <=> Tetradecanoyl-CoA + Acetyl-CoA. Tetradecanoyl-CoA + Acetyl-CoA <=> CoA + 3-Oxopalmitoyl-CoA (R03991, EC 2.3.1.16). Catalysed by acetyl-CoA acyltransferase: EKG83_09050.
5) Tetradecanoyl-CoA <=> trans-Tetradec-2-enoyl-CoA. Tetradecanoyl-CoA + FAD <=> trans-Tetradec-2-enoyl-CoA + FADH2 (R03990, EC 1.3.3.6, 1.3.8.7, 1.3.8.8). Catalysed by acyl-CoA oxidase: EKG83_34790; acyl-CoA dehydrogenase: EKG83_09195, EKG83_11250, EKG83_23770, EKG83_27335; long-chain-acyl-CoA dehydrogenase: EKG83_38185.
6) trans-Tetradec-2-enoyl-CoA <=> (S)-3-Hydroxytetradecanoyl-CoA. (S)-3-Hydroxytetradecanoyl-CoA <=> trans-Tetradec-2-enoyl-CoA + H2O (R04740, EC 4.2.1.17). Catalysed by enoyl-CoA hydratase: EKG83_40625, EKG83_44275; 3-hydroxyacyl-CoA dehydrogenase / enoyl-CoA hydratase / 3-hydroxybutyryl-CoA epimerase: EKG83_38195.
7) (S)-3-Hydroxytetradecanoyl-CoA <=> 3-Oxotetradecanoyl-CoA. (S)-3-Hydroxytetradecanoyl-CoA + NAD+ <=> 3-Oxotetradecanoyl-CoA + NADH (R04739, EC 1.1.1.35). Catalysed by 3-hydroxyacyl-CoA dehydrogenase / enoyl-CoA hydratase / 3-hydroxybutyryl-CoA epimerase: EKG83_38195.
8) 3-Oxotetradecanoyl-CoA <=> Lauroyl-CoA + Acetyl-CoA. Lauroyl-CoA + Acetyl-CoA <=> CoA + 3-Oxotetradecanoyl-CoA (R03858, EC 2.3.1.16). Catalysed by acetyl-CoA acyltransferase: EKG83_09050.
9) Lauroyl-CoA <=> 2-trans-Dodecenoyl-CoA. Lauroyl-CoA + FAD <=> 2-trans-Dodecenoyl-CoA + FADH2 (R03857, EC 1.3.3.6, 1.3.8.7, 1.3.8.8). Catalysed by acyl-CoA oxidase: EKG83_34790; acyl-CoA dehydrogenase: EKG83_09195, EKG83_11250, EKG83_23770, EKG83_27335; long-chain-acyl-CoA dehydrogenase: EKG83_38185.
10) 2-trans-Dodecenoyl-CoA <=> (S)-3-Hydroxydodecanoyl-CoA. (S)-3-Hydroxydodecanoyl-CoA <=> 2-trans-Dodecenoyl-CoA + H2O (R04170, EC 4.2.1.17). Catalysed by enoyl-CoA hydratase: EKG83_40625, EKG83_44275; 3-hydroxyacyl-CoA dehydrogenase / enoyl-CoA hydratase / 3-hydroxybutyryl-CoA epimerase: EKG83_38195.
11) (S)-3-Hydroxydodecanoyl-CoA <=> 3-Oxododecanoyl-CoA. (S)-3-Hydroxydodecanoyl-CoA + NAD+ <=> 3-Oxododecanoyl-CoA + NADH + H+ (R04741, EC 1.1.1.35). Catalysed by 3-hydroxyacyl-CoA dehydrogenase / enoyl-CoA hydratase / 3-hydroxybutyryl-CoA epimerase: EKG83_38195.
12) 3-Oxododecanoyl-CoA <=> Decanoyl-CoA + Acetyl-CoA. Decanoyl-CoA + Acetyl-CoA <=> CoA + 3-Oxododecanoyl-CoA (R04742, EC 2.3.1.16). Catalysed by acetyl-CoA acyltransferase: EKG83_09050.
13) Decanoyl-CoA <=> trans-Dec-2-enoyl-CoA. Decanoyl-CoA + FAD <=> trans-Dec-2-enoyl-CoA + FADH2 (R04754, EC 1.3.3.6, 1.3.8.7, 1.3.8.8). Catalysed by acyl-CoA oxidase: EKG83_34790; acyl-CoA dehydrogenase: EKG83_09195, EKG83_11250, EKG83_23770, EKG83_27335; long-chain-acyl-CoA dehydrogenase: EKG83_38185.
14) trans-Dec-2-enoyl-CoA <=> (S)-Hydroxydecanoyl-CoA. (S)-Hydroxydecanoyl-CoA <=> trans-Dec-2-enoyl-CoA + H2O (R04744, EC 4.2.1.17). Catalysed by enoyl-CoA hydratase: EKG83_40625, EKG83_44275; 3-hydroxyacyl-CoA dehydrogenase / enoyl-CoA hydratase / 3-hydroxybutyryl-CoA epimerase: EKG83_38195.
15) (S)-Hydroxydecanoyl-CoA <=> 3-Oxodecanoyl-CoA. Reaction R04743. No gene is listed for this step.
16) 3-Oxodecanoyl-CoA <=> Octanoyl-CoA + Acetyl-CoA. Octanoyl-CoA + Acetyl-CoA <=> CoA + 3-Oxodecanoyl-CoA (R03778, EC 2.3.1.16). Catalysed by acetyl-CoA acyltransferase: EKG83_09050.
17) Octanoyl-CoA <=> trans-Oct-2-enoyl-CoA. Octanoyl-CoA + FAD <=> trans-Oct-2-enoyl-CoA + FADH2 (R03777, EC 1.3.3.6, 1.3.8.7, 1.3.8.8). Catalysed by acyl-CoA oxidase: EKG83_34790; acyl-CoA dehydrogenase: EKG83_09195, EKG83_11250, EKG83_23770, EKG83_27335; long-chain-acyl-CoA dehydrogenase: EKG83_38185.
18) trans-Oct-2-enoyl-CoA <=> (S)-3-Hydroxyoctanoyl-CoA. (S)-3-Hydroxyoctanoyl-CoA <=> trans-Oct-2-enoyl-CoA + H2O (R04746, EC 4.2.1.17). Catalysed by enoyl-CoA hydratase: EKG83_40625, EKG83_44275; 3-hydroxyacyl-CoA dehydrogenase / enoyl-CoA hydratase / 3-hydroxybutyryl-CoA epimerase: EKG83_38195.
19) (S)-3-Hydroxyoctanoyl-CoA <=> 3-Oxooctanoyl-CoA. (S)-3-Hydroxyoctanoyl-CoA + NAD+ <=> 3-Oxooctanoyl-CoA + NADH + H+ (R04745, EC 1.1.1.35). Catalysed by 3-hydroxyacyl-CoA dehydrogenase / enoyl-CoA hydratase / 3-hydroxybutyryl-CoA epimerase: EKG83_38195.
20) 3-Oxooctanoyl-CoA <=> Hexanoyl-CoA + Acetyl-CoA. Hexanoyl-CoA + Acetyl-CoA <=> CoA + 3-Oxooctanoyl-CoA (R04747, EC 2.3.1.16). Catalysed by acetyl-CoA acyltransferase: EKG83_09050.
21) Hexanoyl-CoA <=> trans-Hex-2-enoyl-CoA. Hexanoyl-CoA + FAD <=> trans-Hex-2-enoyl-CoA + FADH2 (R04751, EC 1.3.3.6, 1.3.8.7, 1.3.8.8). Catalysed by acyl-CoA oxidase: EKG83_34790; acyl-CoA dehydrogenase: EKG83_09195, EKG83_11250, EKG83_23770, EKG83_27335; long-chain-acyl-CoA dehydrogenase: EKG83_38185.
22) trans-Hex-2-enoyl-CoA <=> (S)-Hydroxyhexanoyl-CoA. (S)-Hydroxyhexanoyl-CoA <=> trans-Hex-2-enoyl-CoA + H2O (R04749, EC 4.2.1.17). Catalysed by enoyl-CoA hydratase: EKG83_40625, EKG83_44275; 3-hydroxyacyl-CoA dehydrogenase / enoyl-CoA hydratase / 3-hydroxybutyryl-CoA epimerase: EKG83_38195.
23) (S)-Hydroxyhexanoyl-CoA <=> 3-Oxohexanoyl-CoA. (S)-Hydroxyhexanoyl-CoA + NAD+ <=> 3-Oxohexanoyl-CoA + NADH + H+ (R04748, EC 1.1.1.35). Catalysed by 3-hydroxyacyl-CoA dehydrogenase / enoyl-CoA hydratase / 3-hydroxybutyryl-CoA epimerase: EKG83_38195.
24) 3-Oxohexanoyl-CoA <=> Butanoyl-CoA + Acetyl-CoA. Acetyl-CoA + Butanoyl-CoA <=> CoA + 3-Oxohexanoyl-CoA (R01177, EC 2.3.1.16, 2.3.1.9). Catalysed by acetyl-CoA C-acetyltransferase: EKG83_03670, EKG83_09470, EKG83_21895, EKG83_38190, EKG83_40825, EKG83_45945; acetyl-CoA acyltransferase: EKG83_09050.
25) Butanoyl-CoA <=> Crotonoyl-CoA. Butanoyl-CoA + FAD <=> FADH2 + Crotonoyl-CoA (R01175, EC 1.3.3.6, 1.3.8.7). Catalysed by acyl-CoA oxidase: EKG83_34790; acyl-CoA dehydrogenase: EKG83_09195, EKG83_11250, EKG83_23770, EKG83_27335.
26) Crotonoyl-CoA <=> (S)-3-Hydroxybutanoyl-CoA. (S)-3-Hydroxybutanoyl-CoA <=> Crotonoyl-CoA + H2O (R03026, EC 4.2.1.17). Catalysed by enoyl-CoA hydratase: EKG83_40625, EKG83_44275; 3-hydroxyacyl-CoA dehydrogenase / enoyl-CoA hydratase / 3-hydroxybutyryl-CoA epimerase: EKG83_38195.
27) (S)-3-Hydroxybutanoyl-CoA <=> Acetoacetyl-CoA. (S)-3-Hydroxybutanoyl-CoA + NAD+ <=> Acetoacetyl-CoA + NADH + H+ (R01975, EC 1.1.1.35). Catalysed by 3-hydroxyacyl-CoA dehydrogenase / enoyl-CoA hydratase / 3-hydroxybutyryl-CoA epimerase: EKG83_38195.
28) Acetoacetyl-CoA <=> Acetyl-CoA. 2 Acetyl-CoA <=> CoA + Acetoacetyl-CoA (R00238, EC 2.3.1.16, 2.3.1.9). Catalysed by acetyl-CoA C-acetyltransferase: EKG83_03670, EKG83_09470, EKG83_21895, EKG83_38190, EKG83_40825, EKG83_45945; acetyl-CoA acyltransferase: EKG83_09050.

## Citrate cycle (TCA cycle, Krebs cycle) (module M00009, complete in this genome)
1) Acetyl-CoA + Oxaloacetate <=> Citrate. Citrate + CoA <=> Acetyl-CoA + H2O + Oxaloacetate (R00351, EC 2.3.3.1). Catalysed by citrate synthase: EKG83_02625, EKG83_02740.
2) Citrate <=> Isocitrate. Citrate <=> cis-Aconitate + H2O (R01325, EC 4.2.1.3). Catalysed by aconitate hydratase: EKG83_34655. Then: Isocitrate <=> cis-Aconitate + H2O (R01900, EC 4.2.1.3). Catalysed by aconitate hydratase: EKG83_34655. Alternatively: Citrate <=> Isocitrate (R01324, EC 4.2.1.3). Catalysed by aconitate hydratase: EKG83_34655.
3) Isocitrate <=> 2-Oxoglutarate. Isocitrate + NADP+ <=> Oxalosuccinate + NADPH + H+ (R01899, EC 1.1.1.42). Catalysed by isocitrate dehydrogenase: EKG83_43220. Then: Oxalosuccinate <=> 2-Oxoglutarate + CO2 (R00268, EC 1.1.1.42). Catalysed by isocitrate dehydrogenase: EKG83_43220. Alternatively: Isocitrate + NADP+ <=> 2-Oxoglutarate + CO2 + NADPH + H+ (R00267, EC 1.1.1.42). Catalysed by isocitrate dehydrogenase: EKG83_43220.
4) 2-Oxoglutarate + Enzyme N6-(lipoyl)lysine => [Dihydrolipoyllysine-residue succinyltransferase] S-succinyldihydrolipoyllysine. 2-Oxoglutarate + Thiamin diphosphate <=> 3-Carboxy-1-hydroxypropyl-ThPP + CO2 (R00621, EC 1.2.4.2). Catalysed by multifunctional 2-oxoglutarate metabolism enzyme: EKG83_41945. Then: 3-Carboxy-1-hydroxypropyl-ThPP + Enzyme N6-(lipoyl)lysine <=> [Dihydrolipoyllysine-residue succinyltransferase] S-succinyldihydrolipoyllysine + Thiamin diphosphate (R03316, EC 1.2.4.2). Catalysed by multifunctional 2-oxoglutarate metabolism enzyme: EKG83_41945. Alternatively: 2-Oxoglutarate + Enzyme N6-(lipoyl)lysine <=> [Dihydrolipoyllysine-residue succinyltransferase] S-succinyldihydrolipoyllysine + CO2 (R01700, EC 1.2.4.2). Catalysed by multifunctional 2-oxoglutarate metabolism enzyme: EKG83_41945.
5) [Dihydrolipoyllysine-residue succinyltransferase] S-succinyldihydrolipoyllysine => Succinyl-CoA + Enzyme N6-(dihydrolipoyl)lysine. Succinyl-CoA + Enzyme N6-(dihydrolipoyl)lysine <=> CoA + [Dihydrolipoyllysine-residue succinyltransferase] S-succinyldihydrolipoyllysine (R02570, EC 2.3.1.61). Catalysed by multifunctional 2-oxoglutarate metabolism enzyme: EKG83_41945.
6) Enzyme N6-(dihydrolipoyl)lysine <=> Enzyme N6-(lipoyl)lysine. Enzyme N6-(dihydrolipoyl)lysine + NAD+ <=> Enzyme N6-(lipoyl)lysine + NADH + H+ (R07618, EC 1.8.1.4). Catalysed by dihydrolipoyl dehydrogenase: lpdA (EKG83_07840), lpdA (EKG83_41080).
Alternative to steps 4-5: 2-Oxoglutarate <=> Succinyl-CoA. 2 Reduced ferredoxin + Succinyl-CoA + CO2 + 2 H+ <=> 2 Oxidized ferredoxin + 2-Oxoglutarate + CoA (R01197, EC 1.2.7.11, 1.2.7.3). Catalysed by 2-oxoglutarate/2-oxoacid ferredoxin oxidoreductase subunit alpha: EKG83_44280; 2-oxoglutarate/2-oxoacid ferredoxin oxidoreductase subunit beta: EKG83_44285.
7) Succinyl-CoA <=> Succinate. ATP + Succinate + CoA <=> ADP + Orthophosphate + Succinyl-CoA (R00405, EC 6.2.1.5). Catalysed by succinyl-CoA synthetase alpha subunit: sucD (EKG83_43430); succinyl-CoA synthetase beta subunit: EKG83_43435.
8) Succinate <=> Fumarate. Quinone + Succinate <=> Hydroquinone + Fumarate (R02164, EC 1.3.5.1). Catalysed by succinate dehydrogenase flavoprotein subunit: EKG83_08295, EKG83_40435, EKG83_43075; succinate dehydrogenase iron-sulfur subunit: EKG83_08300, EKG83_40430, EKG83_43080; succinate dehydrogenase cytochrome b subunit: EKG83_40440, sdhC (EKG83_43065); succinate dehydrogenase membrane anchor subunit: EKG83_43070.
9) Fumarate <=> (S)-Malate. (S)-Malate <=> Fumarate + H2O (R01082, EC 4.2.1.2). Catalysed by fumarate hydratase, class I: EKG83_08635; fumarate hydratase, class II: EKG83_03815.
10) (S)-Malate <=> Oxaloacetate. (S)-Malate + NAD+ <=> Oxaloacetate + NADH + H+ (R00342, EC 1.1.1.37). Catalysed by malate dehydrogenase: EKG83_43315.

## Pentose phosphate pathway (Pentose phosphate cycle) (module M00004, complete in this genome)
1) beta-D-Glucose 6-phosphate <=> D-Glucono-1,5-lactone 6-phosphate. beta-D-Glucose 6-phosphate + NADP+ <=> D-Glucono-1,5-lactone 6-phosphate + NADPH + H+ (R02736, EC 1.1.1.363, 1.1.1.49). Catalysed by glucose-6-phosphate 1-dehydrogenase: EKG83_35675. Alternatively: beta-D-Glucose 6-phosphate + NAD+ <=> D-Glucono-1,5-lactone 6-phosphate + NADH + H+ (R10907, EC 1.1.1.363). Catalysed by glucose-6-phosphate 1-dehydrogenase: EKG83_35675.
2) D-Glucono-1,5-lactone 6-phosphate <=> 6-Phospho-D-gluconate. D-Glucono-1,5-lactone 6-phosphate + H2O <=> 6-Phospho-D-gluconate (R02035, EC 3.1.1.31). Catalysed by 6-phosphogluconolactonase: pgl (EKG83_35685); 6-phosphogluconolactonase: EKG83_09355.
3) 6-Phospho-D-gluconate <=> D-Ribulose 5-phosphate. 6-Phospho-D-gluconate + NADP+ <=> D-Ribulose 5-phosphate + CO2 + NADPH + H+ (R01528, EC 1.1.1.44). Catalysed by 6-phosphogluconate dehydrogenase: gnd (EKG83_00015), gndA (EKG83_38315). Alternatively: 6-Phospho-D-gluconate + NAD+ <=> D-Ribulose 5-phosphate + CO2 + NADH + H+ (R10221, EC 1.1.1.343). Catalysed by 6-phosphogluconate dehydrogenase: gnd, gndA.
4) D-Ribulose 5-phosphate <=> D-Xylulose 5-phosphate (R01529, EC 5.1.3.1). Catalysed by ribulose-phosphate 3-epimerase: rpe (EKG83_35825).
5) From the product of step 3: D-Ribulose 5-phosphate <=> D-Ribose 5-phosphate. D-Ribose 5-phosphate <=> D-Ribulose 5-phosphate (R01056, EC 5.3.1.6). Catalysed by ribose 5-phosphate isomerase B: EKG83_06680.
6) D-Ribose 5-phosphate + D-Xylulose 5-phosphate <=> Sedoheptulose 7-phosphate + D-Glyceraldehyde 3-phosphate. Sedoheptulose 7-phosphate + D-Glyceraldehyde 3-phosphate <=> D-Ribose 5-phosphate + D-Xylulose 5-phosphate (R01641, EC 2.2.1.1). Catalysed by transketolase: EKG83_30620, EKG83_30625, EKG83_35660, EKG83_38495, EKG83_38500.
7) Sedoheptulose 7-phosphate + D-Glyceraldehyde 3-phosphate <=> D-Erythrose 4-phosphate + D-Fructose 6-phosphate (R08575, EC 2.2.1.2). Catalysed by transaldolase: tal (EKG83_35665).
8) D-Erythrose 4-phosphate + D-Xylulose 5-phosphate <=> D-Fructose 6-phosphate + D-Glyceraldehyde 3-phosphate. D-Fructose 6-phosphate + D-Glyceraldehyde 3-phosphate <=> D-Erythrose 4-phosphate + D-Xylulose 5-phosphate (R01067, EC 2.2.1.1). Catalysed by transketolase: EKG83_30620, EKG83_30625, EKG83_35660, EKG83_38495, EKG83_38500.
9) D-Fructose 6-phosphate <=> alpha-D-Glucose 6-phosphate. alpha-D-Glucose 6-phosphate <=> D-Fructose 6-phosphate (R13199, EC 5.3.1.9). Catalysed by glucose-6-phosphate isomerase: EKG83_35670.
10) alpha-D-Glucose 6-phosphate <=> beta-D-Glucose 6-phosphate (R02739, EC 5.3.1.9). Catalysed by glucose-6-phosphate isomerase: EKG83_35670.

## Valine/isoleucine biosynthesis, pyruvate => valine / 2-oxobutanoate => isoleucine (module M00019, complete in this genome)
1) Pyruvate <=> (S)-2-Acetolactate. (S)-2-Acetolactate + CO2 <=> 2 Pyruvate (R00226, EC 2.2.1.6). Catalysed by acetolactate synthase I/II/III large subunit: EKG83_40315; acetolactate synthase I/III small subunit: ilvN (EKG83_40310).
2) (S)-2-Acetolactate <=> 3-Hydroxy-3-methyl-2-oxobutanoic acid (R05071, EC 1.1.1.86). Catalysed by ketol-acid reductoisomerase: EKG83_31785, ilvC (EKG83_40305).
3) 3-Hydroxy-3-methyl-2-oxobutanoic acid => (R)-2,3-Dihydroxy-3-methylbutanoate. (R)-2,3-Dihydroxy-3-methylbutanoate + NADP+ <=> 3-Hydroxy-3-methyl-2-oxobutanoic acid + NADPH + H+ (R04440, EC 1.1.1.86). Catalysed by ketol-acid reductoisomerase: EKG83_31785, ilvC.
Alternative to steps 2-3: (S)-2-Acetolactate => (R)-2,3-Dihydroxy-3-methylbutanoate. (R)-2,3-Dihydroxy-3-methylbutanoate + NADP+ <=> (S)-2-Acetolactate + NADPH + H+ (R04439, EC 1.1.1.86). Catalysed by ketol-acid reductoisomerase: EKG83_31785, ilvC.
4) (R)-2,3-Dihydroxy-3-methylbutanoate <=> 3-Methyl-2-oxobutanoic acid. (R)-2,3-Dihydroxy-3-methylbutanoate <=> 3-Methyl-2-oxobutanoic acid + H2O (R04441, EC 4.2.1.9). Catalysed by dihydroxy-acid dehydratase: ilvD (EKG83_18590), EKG83_40330.
5) 3-Methyl-2-oxobutanoic acid <=> L-Valine. L-Valine + 2-Oxoglutarate <=> 3-Methyl-2-oxobutanoic acid + L-Glutamate (R01214, EC 2.6.1.42). Catalysed by branched-chain amino acid aminotransferase: EKG83_07860, EKG83_18180, EKG83_25870, EKG83_33265.
6) New starting compound: 2-Oxobutanoate <=> (S)-2-Aceto-2-hydroxybutanoate. Pyruvate + 2-Oxobutanoate <=> (S)-2-Aceto-2-hydroxybutanoate + CO2 (R08648, EC 2.2.1.6). Catalysed by acetolactate synthase I/II/III large subunit: EKG83_40315; acetolactate synthase I/III small subunit: ilvN.
7) (S)-2-Aceto-2-hydroxybutanoate <=> (R)-3-Hydroxy-3-methyl-2-oxopentanoate (R05069, EC 1.1.1.86). Catalysed by ketol-acid reductoisomerase: EKG83_31785, ilvC.
8) (R)-3-Hydroxy-3-methyl-2-oxopentanoate => (R)-2,3-Dihydroxy-3-methylpentanoate. (R)-2,3-Dihydroxy-3-methylpentanoate + NADP+ <=> (R)-3-Hydroxy-3-methyl-2-oxopentanoate + NADPH + H+ (R05068, EC 1.1.1.86). Catalysed by ketol-acid reductoisomerase: EKG83_31785, ilvC.
9) (R)-2,3-Dihydroxy-3-methylpentanoate <=> (S)-3-Methyl-2-oxopentanoic acid. (R)-2,3-Dihydroxy-3-methylpentanoate <=> (S)-3-Methyl-2-oxopentanoic acid + H2O (R05070, EC 4.2.1.9). Catalysed by dihydroxy-acid dehydratase: ilvD, EKG83_40330.
10) (S)-3-Methyl-2-oxopentanoic acid <=> L-Isoleucine. L-Isoleucine + 2-Oxoglutarate <=> (S)-3-Methyl-2-oxopentanoic acid + L-Glutamate (R02199, EC 2.6.1.42). Catalysed by branched-chain amino acid aminotransferase: EKG83_07860, EKG83_18180, EKG83_25870, EKG83_33265.

## De novo purine biosynthesis, PRPP + glutamine => IMP (module M00048, complete in this genome)
1) 5-Phospho-alpha-D-ribose 1-diphosphate + L-Glutamine <=> 5-Phosphoribosylamine. 5-Phosphoribosylamine + Diphosphate + L-Glutamate <=> L-Glutamine + 5-Phospho-alpha-D-ribose 1-diphosphate + H2O (R01072, EC 2.4.2.14). Catalysed by amidophosphoribosyltransferase: EKG83_45315.
2) 5-Phosphoribosylamine <=> 5'-Phosphoribosylglycinamide. ATP + 5-Phosphoribosylamine + Glycine <=> ADP + Orthophosphate + 5'-Phosphoribosylglycinamide (R04144, EC 6.3.4.13). Catalysed by phosphoribosylamine---glycine ligase: purD (EKG83_45560).
3) 5'-Phosphoribosylglycinamide <=> 5'-Phosphoribosyl-N-formylglycinamide. 10-Formyltetrahydrofolate + 5'-Phosphoribosylglycinamide <=> Tetrahydrofolate + 5'-Phosphoribosyl-N-formylglycinamide (R04325, EC 2.1.2.2). Catalysed by phosphoribosylglycinamide formyltransferase 1: EKG83_43415.
4) 5'-Phosphoribosyl-N-formylglycinamide <=> 2-(Formamido)-N1-(5'-phosphoribosyl)acetamidine. ATP + 5'-Phosphoribosyl-N-formylglycinamide + L-Glutamine + H2O <=> ADP + Orthophosphate + 2-(Formamido)-N1-(5'-phosphoribosyl)acetamidine + L-Glutamate (R04463, EC 6.3.5.3). Catalysed by phosphoribosylformylglycinamidine synthase subunit PurS: purS (EKG83_45420); phosphoribosylformylglycinamidine synthase subunit PurQ / glutaminase: purQ (EKG83_45415); phosphoribosylformylglycinamidine synthase subunit PurL: purL (EKG83_45410).
5) 2-(Formamido)-N1-(5'-phosphoribosyl)acetamidine <=> Aminoimidazole ribotide. ATP + 2-(Formamido)-N1-(5'-phosphoribosyl)acetamidine <=> ADP + Orthophosphate + Aminoimidazole ribotide (R04208, EC 6.3.3.1). Catalysed by phosphoribosylformylglycinamidine cyclo-ligase: EKG83_45310.
6) Aminoimidazole ribotide <=> 5-Carboxyamino-1-(5-phospho-D-ribosyl)imidazole. ATP + Aminoimidazole ribotide + HCO3- <=> ADP + Orthophosphate + 5-Carboxyamino-1-(5-phospho-D-ribosyl)imidazole (R07404, EC 6.3.4.18). Catalysed by 5-(carboxyamino)imidazole ribonucleotide synthase: EKG83_42565.
7) 5-Carboxyamino-1-(5-phospho-D-ribosyl)imidazole <=> 1-(5-Phospho-D-ribosyl)-5-amino-4-imidazolecarboxylate (R07405, EC 5.4.99.18). Catalysed by 5-(carboxyamino)imidazole ribonucleotide mutase: purE (EKG83_42560).
8) 1-(5-Phospho-D-ribosyl)-5-amino-4-imidazolecarboxylate <=> 1-(5'-Phosphoribosyl)-5-amino-4-(N-succinocarboxamide)-imidazole. ATP + 1-(5-Phospho-D-ribosyl)-5-amino-4-imidazolecarboxylate + L-Aspartate <=> ADP + Orthophosphate + 1-(5'-Phosphoribosyl)-5-amino-4-(N-succinocarboxamide)-imidazole (R04591, EC 6.3.2.6). Catalysed by phosphoribosylaminoimidazole-succinocarboxamide synthase: EKG83_26080, EKG83_45445.
9) 1-(5'-Phosphoribosyl)-5-amino-4-(N-succinocarboxamide)-imidazole <=> 1-(5'-Phosphoribosyl)-5-amino-4-imidazolecarboxamide. 1-(5'-Phosphoribosyl)-5-amino-4-(N-succinocarboxamide)-imidazole <=> Fumarate + 1-(5'-Phosphoribosyl)-5-amino-4-imidazolecarboxamide (R04559, EC 4.3.2.2). Catalysed by adenylosuccinate lyase: EKG83_45485.
10) 1-(5'-Phosphoribosyl)-5-amino-4-imidazolecarboxamide <=> 1-(5'-Phosphoribosyl)-5-formamido-4-imidazolecarboxamide. 10-Formyltetrahydrofolate + 1-(5'-Phosphoribosyl)-5-amino-4-imidazolecarboxamide <=> Tetrahydrofolate + 1-(5'-Phosphoribosyl)-5-formamido-4-imidazolecarboxamide (R04560, EC 2.1.2.3). Catalysed by phosphoribosylaminoimidazolecarboxamide formyltransferase / IMP cyclohydrolase: EKG83_43410.
11) 1-(5'-Phosphoribosyl)-5-formamido-4-imidazolecarboxamide <=> IMP. IMP + H2O <=> 1-(5'-Phosphoribosyl)-5-formamido-4-imidazolecarboxamide (R01127, EC 3.5.4.10). Catalysed by phosphoribosylaminoimidazolecarboxamide formyltransferase / IMP cyclohydrolase: EKG83_43410.

## Glycolysis (Embden-Meyerhof pathway), glucose => pyruvate (module M00001, complete in this genome)
1) alpha-D-Glucose <=> alpha-D-Glucose 6-phosphate. ATP + alpha-D-Glucose <=> ADP + alpha-D-Glucose 6-phosphate (R01786, EC 2.7.1.2). Catalysed by glucokinase: EKG83_08085, EKG83_41385, EKG83_45695, EKG83_46040. Alternatively: Polyphosphate + alpha-D-Glucose <=> Polyphosphate + alpha-D-Glucose 6-phosphate (R02189, EC 2.7.1.63). Catalysed by polyphosphate glucokinase: EKG83_08835.
2) alpha-D-Glucose 6-phosphate <=> D-Fructose 6-phosphate. Reaction R13199 (EKG83_35670), as in step 9 of module M00004.
3) D-Fructose 6-phosphate <=> D-Fructose 1,6-bisphosphate. ATP + D-Fructose 6-phosphate <=> ADP + D-Fructose 1,6-bisphosphate (R00756, EC 2.7.1.11). Catalysed by ATP-dependent phosphofructokinase / diphosphate-dependent phosphofructokinase: EKG83_08115.
4) D-Fructose 1,6-bisphosphate <=> Glycerone phosphate + D-Glyceraldehyde 3-phosphate (R01068, EC 4.1.2.13). Catalysed by fructose-bisphosphate aldolase, class II: EKG83_45660.
5) Glycerone phosphate <=> D-Glyceraldehyde 3-phosphate. D-Glyceraldehyde 3-phosphate <=> Glycerone phosphate (R01015, EC 5.3.1.1). Catalysed by triosephosphate isomerase (TIM): EKG83_35725.
6) D-Glyceraldehyde 3-phosphate <=> 3-Phospho-D-glyceroyl phosphate. D-Glyceraldehyde 3-phosphate + Orthophosphate + NAD+ <=> 3-Phospho-D-glyceroyl phosphate + NADH + H+ (R01061, EC 1.2.1.12). Catalysed by glyceraldehyde 3-phosphate dehydrogenase (phosphorylating): gap (EKG83_35735).
7) 3-Phospho-D-glyceroyl phosphate <=> 3-Phospho-D-glycerate. ATP + 3-Phospho-D-glycerate <=> ADP + 3-Phospho-D-glyceroyl phosphate (R01512, EC 2.7.2.3). Catalysed by phosphoglycerate kinase: pgk (EKG83_35730).
8) 3-Phospho-D-glycerate <=> 2-Phospho-D-glycerate. 2-Phospho-D-glycerate <=> 3-Phospho-D-glycerate (R01518, EC 5.4.2.11). Catalysed by 2,3-bisphosphoglycerate-dependent phosphoglycerate mutase: EKG83_44740.
9) 2-Phospho-D-glycerate <=> Phosphoenolpyruvate. 2-Phospho-D-glycerate <=> Phosphoenolpyruvate + H2O (R00658, EC 4.2.1.11). Catalysed by enolase 1/2/3: EKG83_03555.
10) Phosphoenolpyruvate <=> Pyruvate. ATP + Pyruvate <=> ADP + Phosphoenolpyruvate (R00200, EC 2.7.1.40). Catalysed by pyruvate kinase: pyk (EKG83_38345).

## Histidine biosynthesis, PRPP => histidine (module M00026, complete in this genome)
1) 5-Phospho-alpha-D-ribose 1-diphosphate <=> 1-(5-Phospho-D-ribosyl)-ATP. 1-(5-Phospho-D-ribosyl)-ATP + Diphosphate <=> ATP + 5-Phospho-alpha-D-ribose 1-diphosphate (R01071, EC 2.4.2.17). Catalysed by ATP phosphoribosyltransferase: EKG83_33420.
2) 1-(5-Phospho-D-ribosyl)-ATP <=> Phosphoribosyl-AMP. 1-(5-Phospho-D-ribosyl)-ATP + H2O <=> Phosphoribosyl-AMP + Diphosphate (R04035, EC 3.6.1.31). Catalysed by phosphoribosyl-ATP pyrophosphohydrolase: EKG83_34260.
3) Phosphoribosyl-AMP <=> 5-(5-Phospho-D-ribosylaminoformimino)-1-(5-phosphoribosyl)-imidazole-4-carboxamide. Phosphoribosyl-AMP + H2O <=> 5-(5-Phospho-D-ribosylaminoformimino)-1-(5-phosphoribosyl)-imidazole-4-carboxamide (R04037, EC 3.5.4.19). Catalysed by phosphoribosyl-AMP cyclohydrolase: hisI (EKG83_38455).
4) 5-(5-Phospho-D-ribosylaminoformimino)-1-(5-phosphoribosyl)-imidazole-4-carboxamide <=> N-(5'-Phospho-D-1'-ribulosylformimino)-5-amino-1-(5''-phospho-D-ribosyl)-4-imidazolecarboxamide (R04640, EC 5.3.1.16). Catalysed by phosphoribosyl isomerase A: priA (EKG83_38480).
5) N-(5'-Phospho-D-1'-ribulosylformimino)-5-amino-1-(5''-phospho-D-ribosyl)-4-imidazolecarboxamide <=> D-erythro-1-(Imidazol-4-yl)glycerol 3-phosphate. N-(5'-Phospho-D-1'-ribulosylformimino)-5-amino-1-(5''-phospho-D-ribosyl)-4-imidazolecarboxamide + L-Glutamine <=> D-erythro-1-(Imidazol-4-yl)glycerol 3-phosphate + 1-(5'-Phosphoribosyl)-5-amino-4-imidazolecarboxamide + L-Glutamate (R04558, EC 4.3.2.10). Catalysed by imidazole glycerol-phosphate synthase subunit HisF: hisF (EKG83_38465); imidazole glycerol-phosphate synthase subunit HisH: hisH (EKG83_38485).
6) D-erythro-1-(Imidazol-4-yl)glycerol 3-phosphate <=> 3-(Imidazol-4-yl)-2-oxopropyl phosphate. D-erythro-1-(Imidazol-4-yl)glycerol 3-phosphate <=> 3-(Imidazol-4-yl)-2-oxopropyl phosphate + H2O (R03457, EC 4.2.1.19). Catalysed by imidazoleglycerol-phosphate dehydratase: hisB (EKG83_38520).
7) 3-(Imidazol-4-yl)-2-oxopropyl phosphate <=> L-Histidinol phosphate. L-Histidinol phosphate + 2-Oxoglutarate <=> 3-(Imidazol-4-yl)-2-oxopropyl phosphate + L-Glutamate (R03243, EC 2.6.1.9). Catalysed by histidinol-phosphate aminotransferase: hisC (EKG83_00820), EKG83_04635, EKG83_18165, EKG83_30815, EKG83_31025, EKG83_38525.
8) L-Histidinol phosphate <=> L-Histidinol. L-Histidinol phosphate + H2O <=> L-Histidinol + Orthophosphate (R03013, EC 3.1.3.15). Catalysed by histidinol-phosphatase: hisN (EKG83_42610).
9) L-Histidinol <=> L-Histidinal. L-Histidinol + NAD+ <=> L-Histidinal + NADH + H+ (R03012, EC 1.1.1.23). Catalysed by histidinol dehydrogenase: hisD (EKG83_38530).
10) L-Histidinal <=> L-Histidine. L-Histidinal + H2O + NAD+ <=> L-Histidine + NADH + H+ (R01163, EC 1.1.1.23). Catalysed by histidinol dehydrogenase: hisD.

## Lysine biosynthesis, succinyl-DAP pathway, aspartate => lysine (module M00016, complete in this genome)
1) L-Aspartate <=> 4-Phospho-L-aspartate. ATP + L-Aspartate <=> ADP + 4-Phospho-L-aspartate (R00480, EC 2.7.2.4). Catalysed by aspartate kinase: EKG83_01230, EKG83_16130, EKG83_17790.
2) 4-Phospho-L-aspartate <=> L-Aspartate 4-semialdehyde. L-Aspartate 4-semialdehyde + Orthophosphate + NADP+ <=> 4-Phospho-L-aspartate + NADPH + H+ (R02291, EC 1.2.1.11). Catalysed by aspartate-semialdehyde dehydrogenase: EKG83_01235, EKG83_16215.
3) L-Aspartate 4-semialdehyde <=> (2S,4S)-4-Hydroxy-2,3,4,5-tetrahydrodipicolinate. L-Aspartate 4-semialdehyde + Pyruvate <=> (2S,4S)-4-Hydroxy-2,3,4,5-tetrahydrodipicolinate + H2O (R10147, EC 4.3.3.7). Catalysed by 4-hydroxy-tetrahydrodipicolinate synthase: EKG83_32155, dapA (EKG83_39000).
4) (2S,4S)-4-Hydroxy-2,3,4,5-tetrahydrodipicolinate <=> 2,3,4,5-Tetrahydrodipicolinate. 2,3,4,5-Tetrahydrodipicolinate + NAD+ + H2O <=> (2S,4S)-4-Hydroxy-2,3,4,5-tetrahydrodipicolinate + NADH + H+ (R04198, EC 1.17.1.8). Catalysed by 4-hydroxy-tetrahydrodipicolinate reductase: EKG83_21180, EKG83_39080. Alternatively: 2,3,4,5-Tetrahydrodipicolinate + NADP+ + H2O <=> (2S,4S)-4-Hydroxy-2,3,4,5-tetrahydrodipicolinate + NADPH + H+ (R04199, EC 1.17.1.8). Catalysed by 4-hydroxy-tetrahydrodipicolinate reductase: EKG83_21180, EKG83_39080.
5) 2,3,4,5-Tetrahydrodipicolinate <=> N-Succinyl-2-L-amino-6-oxoheptanedioate. Succinyl-CoA + 2,3,4,5-Tetrahydrodipicolinate + H2O <=> CoA + N-Succinyl-2-L-amino-6-oxoheptanedioate (R04365, EC 2.3.1.117). Catalysed by 2,3,4,5-tetrahydropyridine-2,6-dicarboxylate N-succinyltransferase: dapD (EKG83_04090).
6) N-Succinyl-2-L-amino-6-oxoheptanedioate <=> N-Succinyl-LL-2,6-diaminoheptanedioate. N-Succinyl-LL-2,6-diaminoheptanedioate + 2-Oxoglutarate <=> N-Succinyl-2-L-amino-6-oxoheptanedioate + L-Glutamate (R04475, EC 2.6.1.17). Catalysed by acetylornithine/N-succinyldiaminopimelate aminotransferase: EKG83_37385; N-succinyldiaminopimelate aminotransferase: dapC (EKG83_44870).
7) N-Succinyl-LL-2,6-diaminoheptanedioate <=> LL-2,6-Diaminoheptanedioate. N-Succinyl-LL-2,6-diaminoheptanedioate + H2O <=> Succinate + LL-2,6-Diaminoheptanedioate (R02734, EC 3.5.1.18). Catalysed by succinyl-diaminopimelate desuccinylase: EKG83_04095, EKG83_22720.
8) LL-2,6-Diaminoheptanedioate <=> meso-2,6-Diaminoheptanedioate (R02735, EC 5.1.1.7). Catalysed by diaminopimelate epimerase: EKG83_08380.
9) meso-2,6-Diaminoheptanedioate <=> L-Lysine. meso-2,6-Diaminoheptanedioate <=> L-Lysine + CO2 (R00451, EC 4.1.1.20). Catalysed by diaminopimelate decarboxylase: EKG83_16125, EKG83_31775, lysA (EKG83_41125), lysA (EKG83_45015).

## Heme biosynthesis, plants and bacteria, glutamate => heme (module M00121, complete in this genome)
1) L-Glutamate <=> L-Glutamyl-tRNA(Glu). tRNA(Glu) + L-Glutamate + ATP <=> L-Glutamyl-tRNA(Glu) + Diphosphate + AMP (R05578, EC 6.1.1.17). Catalysed by glutamyl-tRNA synthetase: EKG83_29500, EKG83_40245.
2) L-Glutamyl-tRNA(Glu) <=> (S)-4-Amino-5-oxopentanoate. L-Glutamyl-tRNA(Glu) + NADPH + H+ <=> (S)-4-Amino-5-oxopentanoate + tRNA(Glu) + NADP+ (R04109, EC 1.2.1.70). Catalysed by glutamyl-tRNA reductase: EKG83_44625.
3) (S)-4-Amino-5-oxopentanoate <=> 5-Aminolevulinate. 5-Aminolevulinate <=> (S)-4-Amino-5-oxopentanoate (R02272, EC 5.4.3.8). Catalysed by glutamate-1-semialdehyde 2,1-aminomutase: hemL (EKG83_44580).
4) 5-Aminolevulinate <=> Porphobilinogen. 2 5-Aminolevulinate <=> Porphobilinogen + 2 H2O (R00036, EC 4.2.1.24). Catalysed by porphobilinogen synthase: hemB (EKG83_44610).
5) Porphobilinogen <=> Hydroxymethylbilane. 4 Porphobilinogen + H2O <=> Hydroxymethylbilane + 4 Ammonia (R00084, EC 2.5.1.61). Catalysed by hydroxymethylbilane synthase: EKG83_44620.
6) Hydroxymethylbilane <=> Uroporphyrinogen III. Hydroxymethylbilane <=> Uroporphyrinogen III + H2O (R03165, EC 4.2.1.75). Catalysed by uroporphyrinogen-III synthase: EKG83_04480; uroporphyrinogen III methyltransferase / synthase: EKG83_44615.
7) Uroporphyrinogen III <=> Coproporphyrinogen III. Uroporphyrinogen III <=> Coproporphyrinogen III + 4 CO2 (R03197, EC 4.1.1.37). Catalysed by uroporphyrinogen decarboxylase: hemE (EKG83_09090).
